A3M17 (sirno/niche_expansion_data): Aromatic Compounds Degradation, B Ketoadipate pathway
Organism: an organism or community that the file does not name
19 reactions and 11 genes.
The model file names no subsystems; reactions are grouped by the subsystem or pathway that their identifiers have in BiGG, VMH, KEGG or MetaCyc, so a group may be only a fragment of its pathway.

- ATP + CoA + Trans 4 Hydroxycinnamate -> AMP + Diphosphate + P coumaroyl CoA C30H38N7O18P3S1 in the cytosol. 4-Coumarate:Coa Ligase (AMP-Forming) (EC 6.2.1.12), encoded by SEED_fig_6666666_289164_peg_33.
- H2O + P coumaroyl CoA C30H38N7O18P3S1 -> Acetyl-CoA + 4-Hydroxybenzaldehyde in the cytosol. Enoyl CoA hydratasealdolase, no gene assigned.
- H+ + NADH + O2 + Benzoate -> NAD+ + Cis-1,2-Dihydroxycyclohexa-3,5-diene-1-carboxylate in the cytosol. Benzoate 1,2-dioxygenase (EC 1.14.12.10), encoded by SEED_fig_6666666_289164_peg_1700.
- NAD+ + Cis-1,2-Dihydroxycyclohexa-3,5-diene-1-carboxylate -> CO2 + NADH + Catechol in the cytosol. 1,2-dihydrodihydroxybenzoate dehydrogenase (EC 1.3.1.25), no gene assigned.
- O2 + Catechol -> 2 H+ + Cis,cis-Muconate in the cytosol. Catechol 1,2-dioxygenase; (EC 1.13.11.1), encoded by SEED_fig_6666666_289164_peg_3538.
- H+ + Cis,cis-Muconate <-> Mucolactone in the cytosol. Muconate cycloisomerase (EC 5.5.1.1), encoded by SEED_fig_6666666_289164_peg_164 or SEED_fig_6666666_289164_peg_2904.
- Mucolactone <-> 5-Oxo-4,5-dihydrofuran-2-acetate in the cytosol. Mucolactone isomerase (EC 5.3.3.4), no gene assigned.
- H2O + 5-Oxo-4,5-dihydrofuran-2-acetate -> H+ + 3-Oxoadipate in the cytosol. 3-oxoadipate enol-lactone hydrolase (EC 3.1.1.24), encoded by SEED_fig_6666666_289164_peg_2066.
- Succinyl-CoA + 3-Oxoadipate -> 3-Oxoadipyl-CoA + Succinate in the cytosol. 3-oxoadipate CoA-transferase (EC 2.8.3.6), no gene assigned.
- NAD+ + Coniferol -> H+ + NADH + Coniferyl aldehyde in the cytosol. Coniferyl alcohol dehydrogenase, no gene assigned.
- H2O + NAD+ + Coniferyl aldehyde -> 2 H+ + NADH + Ferulate in the cytosol. Coniferyl aldehyde dehydrogenase (EC 1.2.1.68), encoded by SEED_fig_6666666_289164_peg_56.
- ATP + CoA + Ferulate -> AMP + Diphosphate + Feruloyl-CoA in the cytosol. Feruloyl coenzyme A synthetase  AMP forming (EC 6.2.1.34), encoded by SEED_fig_6666666_289164_peg_33.
- H2O + Feruloyl-CoA -> Acetyl-CoA + Vanillin in the cytosol. Enoyl coa hydratasealdolase (EC 4.1.2.41), no gene assigned.
- H2O + NAD+ + Vanillin -> 2 H+ + NADH + Vanillate in the cytosol. VanillinNAD oxidoreductase (EC 1.2.1.67), no gene assigned.
- H+ + NADH + O2 + Vanillate -> Formaldehyde + H2O + NAD+ + 3,4-Dihydroxybenzoate in the cytosol. Vanillateoxygen oxidoreductase  demethylating (EC 1.14.13.82), encoded by SEED_fig_6666666_289164_peg_639 and SEED_fig_6666666_289164_peg_907.
- O2 + 3,4-Dihydroxybenzoate -> 2 H+ + Cis,cis-Butadiene-1,2,4-tricarboxylate in the cytosol. Protocatechuate 3 4 dioxygenase (EC 1.13.11.3), no gene assigned.
- H+ + Cis,cis-Butadiene-1,2,4-tricarboxylate -> 4-Carboxymuconolactone in the cytosol. MUCCY kt (EC 5.5.1.2), encoded by SEED_fig_6666666_289164_peg_2642.
- H+ + 4-Carboxymuconolactone -> CO2 + 5-Oxo-4,5-dihydrofuran-2-acetate in the cytosol. 4CMLCL kt (EC 4.1.1.44), encoded by SEED_fig_6666666_289164_peg_2896.
- 3-Dehydroshikimate -> H2O + 3,4-Dihydroxybenzoate in the cytosol. Dehydroshikimate dehydratase (EC 4.2.1.118), no gene assigned.